Biotin metabolism - Chlamydia muridarum Nigg CM972
KEGG pathway cmur00780
Organism: Chlamydia muridarum Nigg CM972 (Prokaryotes > Bacteria > Chlamydiota > Chlamydia)
Derived from the reference map by orthology, which does not show that the pathway is active here.
Class: Metabolism > Metabolism of cofactors and vitamins

Biotin (vitamin H or vitamin B7) is the essential cofactor of biotin-dependent carboxylases, such as pyruvate carboxylase and acetyl-CoA carboxylase. Mammals cannot synthesize biotin, while in bacteria, fungi, and plants it is synthesized from pimelate thioester through different pathways. In E. coli and many organisms, pimelate thioester is derived from malonyl-ACP. The pathway starts with the methylation to malonyl-ACP methyl ester, followed by the fatty acid chain elongation cycle to form pimeloyl-ACP methyl ester, which is then demethylated to form pimeloyl-ACP. Pimeloyl-ACP is converted to biotin through the final four steps in the biotin bicyclic ring assembly, which are conserved among biotin-producing organisms. In B. subtilis, biotin is derived from pimeloyl-ACP formed by oxidative cleavage of long-chain acyl-ACPs. Some bacteria synthesize biotin from pimeloyl-CoA derived from pimelate. Biotin is covalently attached to biotin-dependent carboxylase by biotin protein ligase, also known as holocarboxylase synthase in mammals, to form an active holocarboxylase. After degradation of the biotinylated carboxylase into biocytin, it is further degraded by biotinidase to release free biotin, which is recycled in holocarboxylase synthesis. Biotin is catabolized by beta-oxidation of the valeric acid side chain or oxidation of sulfur in the heterocyclic ring.

## Pimeloyl-ACP biosynthesis, BioC-BioH pathway, malonyl-ACP => pimeloyl-ACP (module M00572, partly present)
1) Malonyl-[acyl-carrier protein] => Malonyl-[acp] methyl ester. Reaction R09543. No gene is listed for this step.
2) Malonyl-[acp] methyl ester => 3-Ketoglutaryl-[acp] methyl ester. Malonyl-[acp] methyl ester + Malonyl-[acyl-carrier protein] <=> 3-Ketoglutaryl-[acp] methyl ester + CO2 + Acyl-carrier protein (R10115, EC 2.3.1.179). Catalysed by 3-oxoacyl-[acyl-carrier-protein] synthase II: Y015_00805.
3) 3-Ketoglutaryl-[acp] methyl ester => 3-Hydroxyglutaryl-[acp] methyl ester. 3-Ketoglutaryl-[acp] methyl ester + NADPH + H+ <=> 3-Hydroxyglutaryl-[acp] methyl ester + NADP+ (R10116, EC 1.1.1.100). Catalysed by 3-oxoacyl-[acyl-carrier protein] reductase: Y015_02690.
4) 3-Hydroxyglutaryl-[acp] methyl ester => Enoylglutaryl-[acp] methyl ester. 3-Hydroxyglutaryl-[acp] methyl ester <=> Enoylglutaryl-[acp] methyl ester + H2O (R10117, EC 4.2.1.59). Catalysed by 3-hydroxyacyl-[acyl-carrier-protein] dehydratase: Y015_04335.
5) Enoylglutaryl-[acp] methyl ester => Glutaryl-[acp] methyl ester. Enoylglutaryl-[acp] methyl ester + NADPH + H+ <=> Glutaryl-[acp] methyl ester + NADP+ (R10118, EC 1.3.1.10). Catalysed by enoyl-[acyl-carrier protein] reductase I: Y015_01965.
6) Glutaryl-[acp] methyl ester => 3-Ketopimeloyl-[acp] methyl ester. Glutaryl-[acp] methyl ester + Malonyl-[acyl-carrier protein] <=> 3-Ketopimeloyl-[acp] methyl ester + CO2 + Acyl-carrier protein (R10119, EC 2.3.1.179). Catalysed by 3-oxoacyl-[acyl-carrier-protein] synthase II: Y015_00805.
7) 3-Ketopimeloyl-[acp] methyl ester => 3-Hydroxypimeloyl-[acp] methyl ester. 3-Ketopimeloyl-[acp] methyl ester + NADPH + H+ <=> 3-Hydroxypimeloyl-[acp] methyl ester + NADP+ (R10120, EC 1.1.1.100). Catalysed by 3-oxoacyl-[acyl-carrier protein] reductase: Y015_02690.
8) 3-Hydroxypimeloyl-[acp] methyl ester => Enoylpimeloyl-[acp] methyl ester. 3-Hydroxypimeloyl-[acp] methyl ester <=> Enoylpimeloyl-[acp] methyl ester + H2O (R10121, EC 4.2.1.59). Catalysed by 3-hydroxyacyl-[acyl-carrier-protein] dehydratase: Y015_04335.
9) Enoylpimeloyl-[acp] methyl ester => Pimeloyl-[acyl-carrier protein] methyl ester. Enoylpimeloyl-[acp] methyl ester + NADPH + H+ <=> Pimeloyl-[acyl-carrier protein] methyl ester + NADP+ (R10122, EC 1.3.1.10). Catalysed by enoyl-[acyl-carrier protein] reductase I: Y015_01965.
10) Pimeloyl-[acyl-carrier protein] methyl ester => Pimeloyl-[acyl-carrier protein]. Reaction R09725. No gene is listed for this step.

## Further reactions
  Pimeloyl-[acyl-carrier protein] => 8-Amino-7-oxononanoate. Pimeloyl-[acyl-carrier protein] + L-Alanine <=> 8-Amino-7-oxononanoate + Acyl-carrier protein + CO2 (R10124, EC 2.3.1.47). Catalysed by 8-amino-7-oxononanoate synthase: Y015_00845.
  Pimeloyl-CoA => 8-Amino-7-oxononanoate. Pimeloyl-CoA + L-Alanine <=> 8-Amino-7-oxononanoate + CoA + CO2 (R03210, EC 2.3.1.47). Catalysed by 8-amino-7-oxononanoate synthase: Y015_00845.
  Biotin => Biotinyl-5'-AMP. ATP + Biotin <=> Diphosphate + Biotinyl-5'-AMP (R01074, EC 6.3.4.15). Catalysed by BirA family transcriptional regulator, biotin operon repressor / biotin---[acetyl-CoA-carboxylase] ligase: Y015_00525.
  Biotinyl-5'-AMP => Holo-[carboxylase]. Biotinyl-5'-AMP + Apo-[carboxylase] <=> AMP + Holo-[carboxylase] (R05145, EC 6.3.4.15). Catalysed by BirA family transcriptional regulator, biotin operon repressor / biotin---[acetyl-CoA-carboxylase] ligase: Y015_00525.
